erythritol biosynthesis II in an organism or community that the file does not name
Subsystem of MAG4 (Sahak212/metabolic_models), a genome-scale metabolic model of an organism or community that the file does not name. It holds 4 reactions and 2 genes.

- NADP + Ethanol <=> H+ + NADPH + Acetaldehyde in the cytosol. Ethanol:NADP+ oxidoreductase (EC 1.1.1.2), encoded by contig_2_268460_271009 or contig_3_37497_36343.
- NADP + Glycerol <=> H+ + NADPH + D-Glyceraldehyde in the cytosol. Glycerol:NADP+ oxidoreductase (EC 1.1.1.2), encoded by contig_2_268460_271009.
- NADP + Tryptophol <=> H+ + NADPH + Indoleacetaldehyde in the cytosol. indole-3-ethanol:NADP+ oxidoreductase (EC 1.1.1.2), encoded by contig_2_268460_271009 or contig_3_37497_36343.
- NADP + 6-Hydroxyhexanoate <=> H+ + NADPH + 6-Oxohexanoate in the cytosol. 6-Hydroxyhexanoate:NADP+ oxidoreductase (EC 1.1.1.2), encoded by contig_2_268460_271009 or contig_3_37497_36343.